Lactobacillus rhamnosus E800 (Tjmoutinho/Lactobacillus): Glycolysis / Gluconeogenesis
Organism: Lacticaseibacillus rhamnosus
23 reactions and 35 genes.
The model file names no subsystems; reactions are grouped by the subsystem or pathway that their identifiers have in BiGG, VMH, KEGG or MetaCyc, so a group may be only a fragment of its pathway.

- ATP + Oxaloacetate => ADP + CO2 + Phosphoenolpyruvate in the cytosol. ATP:oxaloacetate carboxy-lyase (transphosphorylating;phosphoenolpyruvate-forming) (EC 4.1.1.49), encoded by 1457191_._3_._peg_._2730.
- Oxaloacetate + ITP <=> CO2 + Phosphoenolpyruvate + IDP in the cytosol. ITP:oxaloacetate carboxy-lyase (adding ITP; phosphoenolpyruvate-forming) (EC 4.1.1.32), encoded by 1457191_._3_._peg_._606.
- ATP + Pyruvate <=> ADP + Phosphoenolpyruvate + H+ in the cytosol. ATP:pyruvate 2-O-phosphotransferase (EC 2.7.1.40), encoded by 1457191_._3_._peg_._2387.
- 2-Phospho-D-glycerate <=> H2O + Phosphoenolpyruvate in the cytosol. 2-phospho-D-glycerate hydro-lyase (phosphoenolpyruvate-forming) (EC 4.2.1.11), encoded by 1457191_._3_._peg_._464.
- H2O + Salicin-6P => beta-D-Glucose 6-phosphate + Saligenin in the cytosol. Salicin 6-phosphate glucohydrolase (EC 3.2.1.86), encoded by (1457191_._3_._peg_._101 or 1457191_._3_._peg_._1303 or 1457191_._3_._peg_._1703 or 1457191_._3_._peg_._1722 or 1457191_._3_._peg_._2173 or 1457191_._3_._peg_._3032) or (1457191_._3_._peg_._101 or 1457191_._3_._peg_._1303 or 1457191_._3_._peg_._1703 or 1457191_._3_._peg_._1722 or 1457191_._3_._peg_._2173 or 1457191_._3_._peg_._3032).
- beta-D-Glucose 6-phosphate <=> D-fructose-6-phosphate in the cytosol. beta-D-Glucose 6-phosphate ketol-isomerase (EC 5.3.1.9), encoded by 1457191_._3_._peg_._2144 or 1457191_._3_._peg_._815.
- ATP + beta-D-Glucose <=> ADP + H+ + beta-D-Glucose 6-phosphate in the cytosol. ATP:beta-D-glucose 6-phosphotransferase (EC 2.7.1.1, 2.7.1.2), encoded by 1457191_._3_._peg_._574.
- D-glucose-6-phosphate <=> beta-D-Glucose 6-phosphate in the cytosol. alpha-D-Glucose 6-phosphate ketol-isomerase (EC 5.1.3.15, 5.3.1.9), encoded by 1457191_._3_._peg_._2144 or 1457191_._3_._peg_._815.
- NAD + Phosphate + Glyceraldehyde3-phosphate <=> NADH + H+ + 1,3-Bisphospho-D-glycerate in the cytosol. D-Glyceraldehyde-3-phosphate:NAD+ oxidoreductase(phosphorylating) (EC 1.2.1.12, 1.2.1.59), encoded by 1457191_._3_._peg_._461.
- ATP + 3-Phosphoglycerate <=> ADP + 1,3-Bisphospho-D-glycerate in the cytosol. ATP:3-phospho-D-glycerate 1-phosphotransferase (EC 2.7.2.3), encoded by 1457191_._3_._peg_._462.
- H+ + 1,3-Bisphospho-D-glycerate <=> DPG in the cytosol. 3-phospho-D-glycerate 1,2-phosphomutase (EC 5.4.2.1, 5.4.2.4), encoded by 1457191_._3_._peg_._443.
- Oxaloacetate + GTP => CO2 + GDP + Phosphoenolpyruvate in the cytosol. GTP:oxaloacetate carboxy-lyase (adding GTP;phosphoenolpyruvate-forming) (EC 4.1.1.32), encoded by 1457191_._3_._peg_._606.
- NAD + L-Lactate <=> NADH + Pyruvate + H+ in the cytosol. (S)-Lactate:NAD+ oxidoreductase (EC 1.1.1.27), encoded by (1457191_._3_._peg_._1103 or 1457191_._3_._peg_._1516 or 1457191_._3_._peg_._1934 or 1457191_._3_._peg_._264) or (1457191_._3_._peg_._1103 or 1457191_._3_._peg_._1516 or 1457191_._3_._peg_._1934 or 1457191_._3_._peg_._264).
- Pyruvate + TPP + H+ => CO2 + 2-Hydroxyethyl-ThPP in the cytosol. pyruvate:thiamin diphosphate acetaldehydetransferase (decarboxylating) (EC 1.2.4.1, 2.2.1.6, 4.1.1.1), encoded by 1457191_._3_._peg_._1861 or (1457191_._3_._peg_._1512 and 1457191_._3_._peg_._1513).
- Lipoamide + 2-Hydroxyethyl-ThPP <=> TPP + S-Acetyldihydrolipoamide in the cytosol. 2-(alpha-Hydroxyethyl)thiamine diphosphate:lipoamide (EC 1.2.4.1), encoded by 1457191_._3_._peg_._1512 and 1457191_._3_._peg_._1513.
- Acetyl-CoA + Dihydrolipoamide <=> CoA + S-Acetyldihydrolipoamide in the cytosol. acetyl-CoA:enzyme N6-(dihydrolipoyl)lysine S-acetyltransferase (EC 2.3.1.12), encoded by 1457191_._3_._peg_._1514.
- Glyceraldehyde3-phosphate <=> Glycerone-phosphate in the cytosol. D-glyceraldehyde-3-phosphate aldose-ketose-isomerase (EC 5.3.1.1), encoded by 1457191_._3_._peg_._1396 or 1457191_._3_._peg_._463.
- 2 H+ + 2 Glucose-1-phosphate <=> D-Glucose + alpha-D-glucose-1,6-biphosphate in the cytosol. D-Glucose-1-phosphate:D-glucose-1-phosphate 6-phosphotransferase (EC 2.7.1.41), encoded by 1457191_._3_._peg_._1756 or 1457191_._3_._peg_._1763.
- D-Glucose <=> beta-D-Glucose in the cytosol. D-glucose 1-epimerase (EC 5.1.3.3), encoded by 1457191_._3_._peg_._309 or 1457191_._3_._peg_._785.
- H2O + Arbutin-6P => Quinol + beta-D-Glucose 6-phosphate in the cytosol. Arbutin 6-phosphate glucohydrolase (EC 3.2.1.86), encoded by (1457191_._3_._peg_._101 or 1457191_._3_._peg_._1303 or 1457191_._3_._peg_._1703 or 1457191_._3_._peg_._1722 or 1457191_._3_._peg_._2173 or 1457191_._3_._peg_._3032) or (1457191_._3_._peg_._101 or 1457191_._3_._peg_._1303 or 1457191_._3_._peg_._1703 or 1457191_._3_._peg_._1722 or 1457191_._3_._peg_._2173 or 1457191_._3_._peg_._3032).
- 2-Phospho-D-glycerate <=> 3-Phosphoglycerate in the cytosol. 2-Phospho-D-glycerate 2,3-phosphomutase (EC 5.4.2.1, 5.4.2.11, 5.4.2.12), encoded by 1457191_._3_._peg_._2079 or 1457191_._3_._peg_._57.
- NAD + Ethanol <=> NADH + H+ + Acetaldehyde in the cytosol. Ethanol:NAD+ oxidoreductase (EC 1.1.1.1, 1.1.1.71), encoded by (1457191_._3_._peg_._1322 or 1457191_._3_._peg_._1582) or (1457191_._3_._peg_._1322 or 1457191_._3_._peg_._1582).
- Glucose-1-phosphate <=> D-glucose-6-phosphate in the cytosol. alpha-D-Glucose 1-phosphate 1,6-phosphomutase (EC 5.4.2.2, 5.4.2.5), encoded by 1457191_._3_._peg_._475.